One subsystem of Model Exported from COBRA Toolbox (emilpaulitz/PCM), a genome-scale metabolic model of Arabidopsis thaliana: 22 reactions and 11 genes.

1. riboflavin synthase; 2.5.1.9
   2 6,7-Dimethyl-8-(D-ribityl)lumazine + 30.4928 prot_Q9SKU8 -> Riboflavin + 5-Amino-6-(1-D-ribitylamino)uracil  (chloroplast)
   Genes: AT2G20690

2. riboflavin kinase; 2.7.1.26
   Adenosine 5-triphosphate + H+, proton + Riboflavin + 1.72018 prot_Q84MD8 -> Adenosine 5-diphosphate + FMN; Riboflavin-5-phosphate  (chloroplast)
   Genes: FMN/FHY

3. FAD synthase; 2.7.7.2
   Adenosine 5-triphosphate + FMN; Riboflavin-5-phosphate + H+, proton + 1.52118 prot_Q8VZR0 -> Diphosphate, Pyrophosphate + FAD; Flavin adenine dinucleotide  (chloroplast)
   Genes: AT5G08340

4. FAD nucleotidohydrolase; 3.6.1.18
   H2O, water + FAD; Flavin adenine dinucleotide + 3.66595e-06 prot_P93740 -> Adenosine 5-monophosphate + FMN; Riboflavin-5-phosphate + 2 H+, proton  (chloroplast)
   Genes: NUDX23

5. FMN phosphatase; 3.1.3.102
   H2O, water + FMN; Riboflavin-5-phosphate + 9.35895 prot_Q84VZ1 -> Orthophosphate + 2 H+, proton + Riboflavin  (chloroplast)
   Genes: FHY1

6. GTP 7,8-8,9-dihydrolase (diphosphate-forming) (reversible), EC 3.5.4.25
   2 Orthophosphate + Formate + H+, proton + 2,5-Diamino-6-(5-phospho-D-ribosylamino)pyrimidin-4(3H)-one + 0.0379733 prot_P47924 -> 4 H2O, water + Guanosine triphosphate  (chloroplast)
   Genes: GCH

7. GTP 7,8-8,9-dihydrolase (diphosphate-forming), EC 3.5.4.25
   4 H2O, water + Guanosine triphosphate + 0.0379733 prot_P47924 -> 2 Orthophosphate + Formate + H+, proton + 2,5-Diamino-6-(5-phospho-D-ribosylamino)pyrimidin-4(3H)-one  (chloroplast)
   Genes: GCH

8. aminodioxyphosphoribosylaminopyrimidine reductase; 1.1.1.193
   NADPH + H+, proton + 5-Amino-6-(5'-phosphoribosylamino)uracil + 1.10903 prot_Q9STY4 -> NADP+ + 5-Amino-6-(5'-phospho-D-ribitylamino)uracil  (chloroplast)
   Genes: PHS1

9. 5-amino-6-(5-phospho-D-ribitylamino)uracil phosphohydrolase, EC 3.1.3.104
   H2O, water + 5-Amino-6-(5'-phospho-D-ribitylamino)uracil + 2.74752 prot_Q84VZ1 -> Orthophosphate + 2 H+, proton + 5-Amino-6-(1-D-ribitylamino)uracil  (chloroplast)
   Genes: FHY1

10. aminodioxyphosphoribosylaminopyrimidine reductase; 1.1.1.193
   NADPH + H+, proton + 5-Amino-6-(5'-phosphoribosylamino)uracil + 2.0061 prot_Q8GWP5 -> NADP+ + 5-Amino-6-(5'-phospho-D-ribitylamino)uracil  (chloroplast)
   Genes: PyrD

11. 5-amino-6-(5-phospho-D-ribitylamino)uracil phosphohydrolase, EC 3.1.3.104
   H2O, water + 5-Amino-6-(5'-phospho-D-ribitylamino)uracil + 4.1869 prot_Q9LDD5 -> Orthophosphate + 2 H+, proton + 5-Amino-6-(1-D-ribitylamino)uracil  (chloroplast)
   Genes: AT4G11570

12. diaminohydroxyphosphoribosylaminopyrimidine deaminase; 3.5.4.26
   H2O, water + H+, proton + 2,5-Diamino-6-(5-phospho-D-ribosylamino)pyrimidin-4(3H)-one + 0.915057 prot_Q9STY4 -> 5-Amino-6-(5'-phosphoribosylamino)uracil + Ammonia  (chloroplast)
   Genes: PHS1

13. diaminohydroxyphosphoribosylaminopyrimidine deaminase; 3.5.4.26
   H2O, water + H+, proton + 2,5-Diamino-6-(5-phospho-D-ribosylamino)pyrimidin-4(3H)-one + 2.94178 prot_Q8GWP5 -> 5-Amino-6-(5'-phosphoribosylamino)uracil + Ammonia  (chloroplast)
   Genes: PyrD

14. lumazine synthase; 2.5.1.78 (reversible)
   2 H2O, water + Orthophosphate + 2 H+, proton + 6,7-Dimethyl-8-(D-ribityl)lumazine + 87.807 prot_O80575 -> 5-Amino-6-(1-D-ribitylamino)uracil + L-3,4-Dihydroxybutan-2-one 4-phosphate  (chloroplast)
   Genes: COS1

15. lumazine synthase; 2.5.1.78
   5-Amino-6-(1-D-ribitylamino)uracil + L-3,4-Dihydroxybutan-2-one 4-phosphate + 8.7807 prot_O80575 -> 2 H2O, water + Orthophosphate + 2 H+, proton + 6,7-Dimethyl-8-(D-ribityl)lumazine  (chloroplast)
   Genes: COS1

16. FMNH2:NADP+ oxidoreductase (reversible), EC 1.5.1.38, 1.5.1.39
   NADPH + FMN; Riboflavin-5-phosphate + H+, proton + 0.306794 prot_standard -> NADP+ + Reduced FMN  (chloroplast)
   Note: Evidence and GPR from Uniprot or BRENDA

17. FMNH2:NADP+ oxidoreductase, EC 1.5.1.38, 1.5.1.39
   NADP+ + Reduced FMN + 0.306794 prot_standard -> NADPH + FMN; Riboflavin-5-phosphate + H+, proton  (chloroplast)
   Note: Evidence and GPR from Uniprot or BRENDA

18. 5-amino-6-(5-phospho-D-ribitylamino)uracil phosphohydrolase (reversible), EC 3.1.3.104
   Orthophosphate + 2 H+, proton + 5-Amino-6-(1-D-ribitylamino)uracil + 2.74752 prot_Q84VZ1 -> H2O, water + 5-Amino-6-(5'-phospho-D-ribitylamino)uracil  (chloroplast)
   Genes: FHY1

19. 5-amino-6-(5-phospho-D-ribitylamino)uracil phosphohydrolase (reversible), EC 3.1.3.104
   Orthophosphate + 2 H+, proton + 5-Amino-6-(1-D-ribitylamino)uracil + 4.1869 prot_Q9LDD5 -> H2O, water + 5-Amino-6-(5'-phospho-D-ribitylamino)uracil  (chloroplast)
   Genes: AT4G11570

20. D-ribulose 5-phosphate formate-lyase (L-3,4-dihydroxybutan-2-one 4-phosphate-forming), EC 4.1.99.12
   H+, proton + Ribulose 5-phosphate + 2.07143 prot_Q6NLQ7 -> Formate + L-3,4-Dihydroxybutan-2-one 4-phosphate  (chloroplast)
   Genes: RIBA2

21. D-ribulose 5-phosphate formate-lyase (L-3,4-dihydroxybutan-2-one 4-phosphate-forming), EC 4.1.99.12
   H+, proton + Ribulose 5-phosphate + 2.34349 prot_P47924 -> Formate + L-3,4-Dihydroxybutan-2-one 4-phosphate  (chloroplast)
   Genes: GCH

22. riboflavin transporter
   Riboflavin [chloroplast] -> Riboflavin [cytosol]
   Note: Riboflavin produced in chloroplasts and metabolized in plastid, cytosol, mitochondrion according to Sandoval et al 2008 ( 10.1074/jbc.M803416200 )

Genes: AT2G20690, NUDX23, AT5G08340, GCH, FHY1, FMN/FHY, PHS1, PyrD, COS1, AT4G11570, RIBA2

Subsystem: Riboflavin metabolism